# Metabolic pathways - Varunaivibrio sulfuroxidans (part 6 of 6)
KEGG pathway vsu01100
Organism: Varunaivibrio sulfuroxidans (Prokaryotes > Bacteria > Alphaproteobacteria > Varunaivibrio)
Derived from the reference map by orthology, which does not show that the pathway is active here.

Further reactions:
O-Succinyl-L-homoserine <=> L-Homocysteine. O-Succinyl-L-homoserine + Hydrogen sulfide <=> L-Homocysteine + Succinate (R01288, EC 2.5.1.-). Catalysed by O-succinylhomoserine sulfhydrylase: metZ (P3M64_10830).
Indole-3-acetaldehyde <=> Indole-3-acetate. Indole-3-acetaldehyde + NAD+ + H2O <=> Indole-3-acetate + NADH + H+ (R02678, EC 1.2.1.3). Catalysed by aldehyde dehydrogenase (NAD+): P3M64_04155.
Nicotinate <=> 6-Hydroxynicotinate. Nicotinate + NADP+ + H2O <=> 6-Hydroxynicotinate + NADPH + H+ (R01720, EC 1.17.1.5). Catalysed by nicotinate dehydrogenase medium molybdopterin subunit: P3M64_05615.
Nicotinate D-ribonucleotide <=> Deamino-NAD+. Deamino-NAD+ + H2O <=> AMP + Nicotinate D-ribonucleotide (R03004, EC 3.6.1.22, 3.6.1.9). Catalysed by NAD+ diphosphatase: nudC (P3M64_08440); nucleoside triphosphate diphosphatase: mazG.
Nicotinate D-ribonucleotide <=> Nicotinate D-ribonucleoside. Nicotinate D-ribonucleotide + H2O <=> Nicotinate D-ribonucleoside + Orthophosphate (R03346, EC 3.1.3.5). Catalysed by 5'/3'-nucleotidase: surE.
Nicotinate D-ribonucleoside <=> Nicotinate. Nicotinate D-ribonucleoside + Orthophosphate <=> Nicotinate + alpha-D-Ribose 1-phosphate + H+ (R02295, EC 2.4.2.1). Catalysed by purine-nucleoside phosphorylase: P3M64_04125.
NAD+ <=> NADP+. ATP + NAD+ <=> ADP + NADP+ (R00104, EC 2.7.1.23). Catalysed by NAD+ kinase: P3M64_04275.
NAD+ <=> NADP+. NADPH + NAD+ + H+ <=> NADP+ + NADH + H+ (R13176, EC 7.1.1.1). Catalysed by proton-translocating NAD(P)+ transhydrogenase subunit alpha: P3M64_05775, P3M64_05780; proton-translocating NAD(P)+ transhydrogenase subunit beta: P3M64_05770.
dGDP <=> dGTP. dGTP + Pyruvate <=> dGDP + Phosphoenolpyruvate (R01858, EC 2.7.1.40). Catalysed by pyruvate kinase: pyk.
dGDP <=> dGMP. ATP + dGMP <=> ADP + dGDP (R02090, EC 2.7.4.8). Catalysed by guanylate kinase: gmk.
dCDP <=> dCMP. ATP + dCMP <=> ADP + dCDP (R01665, EC 2.7.4.25). Catalysed by CMP/dCMP kinase: cmk.
L-Alanine <=> Pyruvate. L-Alanine + NAD+ + H2O <=> Pyruvate + Ammonia + NADH + H+ (R00396, EC 1.4.1.1). Catalysed by alanine dehydrogenase: ald (P3M64_12440).
L-Alanine <=> D-Alanine (R00401, EC 5.1.1.1). Catalysed by alanine racemase: alr (P3M64_00520).
Formate <=> CO2. Formate + NAD+ <=> H+ + CO2 + NADH (R00519, EC 1.17.1.9). Catalysed by formate dehydrogenase major subunit: fdhF (P3M64_00060), P3M64_12265; formate dehydrogenase iron-sulfur subunit: fdh3B (P3M64_12270); formate dehydrogenase subunit gamma: P3M64_12280; formate dehydrogenase beta subunit: P3M64_00055.
4-Guanidinobutanal <=> 4-Guanidinobutanoate. 4-Guanidinobutanal + NAD+ + H2O <=> 4-Guanidinobutanoate + NADH + H+ (R03177, EC 1.2.1.54). Catalysed by 4-guanidinobutyraldehyde dehydrogenase / NAD-dependent aldehyde dehydrogenase: P3M64_12510.
D-Arginine <=> 5-Guanidino-2-oxopentanoate. D-Arginine + 2-Oxo acid <=> 5-Guanidino-2-oxopentanoate + D-Amino acid (R02924, EC 2.6.1.21). Catalysed by D-alanine transaminase: P3M64_01930.
Indole <=> L-Tryptophan. L-Serine + Indole <=> L-Tryptophan + H2O (R00674, EC 4.2.1.20). Catalysed by tryptophan synthase alpha chain: trpA; tryptophan synthase beta chain: trpB.
Pyridoxal phosphate <=> Pyridoxamine phosphate. Pyridoxamine phosphate + H2O + Oxygen <=> Pyridoxal phosphate + Ammonia + Hydrogen peroxide (R00277, EC 1.4.3.5). Catalysed by pyridoxamine 5'-phosphate oxidase: pdxH.
O-Phospho-L-serine <=> L-Cysteine. O-Phospho-L-serine + Hydrogen sulfide <=> L-Cysteine + Orthophosphate (R07274, EC 2.5.1.47). Catalysed by cysteine synthase: P3M64_03475, cysK.
Thymine <=> Thymidine. Thymidine + Orthophosphate <=> Thymine + 2-Deoxy-D-ribose 1-phosphate (R01570, EC 2.4.2.4). Catalysed by thymidine phosphorylase: deoA (P3M64_04120).
dTTP <=> dTMP. dTTP + H2O <=> dTMP + Diphosphate (R11323, EC 3.6.1.9, 3.6.1.-). Catalysed by nucleoside triphosphate diphosphatase: mazG; nucleoside triphosphate pyrophosphatase: P3M64_00430, P3M64_09280.
Thymidine <=> dTMP. dTMP + H2O <=> Thymidine + Orthophosphate (R01569, EC 3.1.3.5). Catalysed by 5'/3'-nucleotidase: surE.
3-Hydroxypimeloyl-CoA <=> 3-Oxopimeloyl-CoA. 3-Hydroxypimeloyl-CoA + NAD+ <=> 3-Oxopimeloyl-CoA + NADH + H+ (R05305, EC 1.1.1.35). Catalysed by 3-hydroxyacyl-CoA dehydrogenase: P3M64_04300.
3-Oxopimeloyl-CoA <=> Glutaryl-CoA. 3-Oxopimeloyl-CoA + CoA <=> Glutaryl-CoA + Acetyl-CoA (R05586, EC 2.3.1.16). Catalysed by acetyl-CoA acyltransferase: P3M64_04305.
Biotin <=> Biotinyl-5'-AMP. ATP + Biotin <=> Diphosphate + Biotinyl-5'-AMP (R01074, EC 6.3.4.15). Catalysed by BirA family transcriptional regulator, biotin operon repressor / biotin---[acetyl-CoA-carboxylase] ligase: P3M64_03310.
Biotinyl-5'-AMP <=> Holo-[carboxylase]. Biotinyl-5'-AMP + Apo-[carboxylase] <=> AMP + Holo-[carboxylase] (R05145, EC 6.3.4.15). Catalysed by BirA family transcriptional regulator, biotin operon repressor / biotin---[acetyl-CoA-carboxylase] ligase: P3M64_03310.
HCO3- <=> CO2. HCO3- + H+ <=> CO2 + H2O (R10092, EC 4.2.1.1). Catalysed by carbonic anhydrase: can (P3M64_06175); carbonic anhydrase: P3M64_00200.
Maltose <=> D-Glucose. Maltose + H2O <=> 2 D-Glucose (R00028, EC 3.2.1.20). Catalysed by alpha-glucosidase: P3M64_13570.
4a-Hydroxytetrahydrobiopterin <=> Dihydrobiopterin. 4a-Hydroxytetrahydrobiopterin <=> Dihydrobiopterin + H2O (R04734, EC 4.2.1.96). Catalysed by 4a-hydroxytetrahydrobiopterin dehydratase: P3M64_09760.
(S)-3-Sulfolactate <=> 3-Sulfopyruvate. (S)-3-Sulfolactate + NAD+ <=> 3-Sulfopyruvate + NADH + H+ (R05693, EC 1.1.1.310). Catalysed by (S)-sulfolactate dehydrogenase: P3M64_05645.
(2R)-3-Sulfolactate <=> 3-Sulfopyruvate. (2R)-3-Sulfolactate + NADP+ <=> 3-Sulfopyruvate + NADPH + H+ (R07137, EC 1.1.1.338). Catalysed by (2R)-3-sulfolactate dehydrogenase (NADP+): P3M64_05640.
(2R)-3-Sulfolactate <=> Pyruvate. (2R)-3-Sulfolactate <=> Pyruvate + HSO3- (R07633, EC 4.4.1.24). Catalysed by (2R)-sulfolactate sulfo-lyase subunit alpha: P3M64_05670; (2R)-sulfolactate sulfo-lyase subunit beta: P3M64_05665.
Reduced FMN <=> Dimethylbenzimidazole. Reduced FMN + Oxygen <=> Dimethylbenzimidazole + D-Erythrose 4-phosphate + H2O (R09083, EC 1.13.11.79). Catalysed by 5,6-dimethylbenzimidazole synthase: bluB (P3M64_12070).
Reduced FMN <=> Prenylated FMNH2. Dimethylallyl phosphate + Reduced FMN <=> Prenylated FMNH2 + Orthophosphate (R11225, EC 2.5.1.129). Catalysed by flavin prenyltransferase: P3M64_03755.
Methylamine <=> N-Methyl-L-glutamate. Methylamine + L-Glutamate <=> Ammonia + N-Methyl-L-glutamate (R01586, EC 2.1.1.21). Catalysed by methylamine---glutamate N-methyltransferase subunit C: P3M64_12340.
Molybdoenzyme molybdenum cofactor <=> Guanylyl molybdenum cofactor. Molybdoenzyme molybdenum cofactor + GTP <=> Guanylyl molybdenum cofactor + Diphosphate (R11581, EC 2.7.7.77). Catalysed by molybdenum cofactor guanylyltransferase: mobA (P3M64_12240).
5-Oxoproline <=> L-Glutamate. ATP + 5-Oxoproline + 2 H2O <=> ADP + Orthophosphate + L-Glutamate (R00251, EC 3.5.2.9). Catalysed by 5-oxoprolinase (ATP-hydrolysing): P3M64_06520.
Propanoate <=> Propanoyl-CoA. ATP + Propanoate + CoA <=> AMP + Diphosphate + Propanoyl-CoA (R00925, EC 6.2.1.1, 6.2.1.17). Catalysed by acetyl-CoA synthetase: acs; propionyl-CoA synthetase: P3M64_05515.
D-Tagatose 6-phosphate <=> D-Tagatose 1,6-bisphosphate. D-Tagatose 6-phosphate + ATP <=> D-Tagatose 1,6-bisphosphate + ADP (R03236, EC 2.7.1.11). Catalysed by ATP-dependent phosphofructokinase / diphosphate-dependent phosphofructokinase: P3M64_02250.
myo-Inositol 4-phosphate <=> myo-Inositol. myo-Inositol 4-phosphate + H2O <=> myo-Inositol + Orthophosphate (R01186, EC 3.1.3.25). Catalysed by myo-inositol-1(or 4)-monophosphatase: P3M64_05430.
Agmatine <=> N-Carbamoylputrescine. Agmatine + H2O <=> N-Carbamoylputrescine + Ammonia (R01416, EC 3.5.3.12). Catalysed by agmatine deiminase: P3M64_12505.
N-Carbamoylputrescine <=> Putrescine. N-Carbamoylputrescine + H2O <=> Putrescine + CO2 + Ammonia (R01152, EC 3.5.1.53). Catalysed by N-carbamoylputrescine amidase: aguB (P3M64_12500).
4-Aminobutyraldehyde <=> 4-Aminobutanoate. 4-Aminobutyraldehyde + NADP+ + H2O <=> 4-Aminobutanoate + NADPH + H+ (R01986, EC 1.2.1.3). Catalysed by aldehyde dehydrogenase (NAD+): P3M64_04155.
4-Aminobutyraldehyde <=> 4-Aminobutanoate. 4-Aminobutyraldehyde + NAD+ + H2O <=> 4-Aminobutanoate + NADH + H+ (R02549, EC 1.2.1.3, 1.2.1.-). Catalysed by aldehyde dehydrogenase (NAD+): P3M64_04155; 4-guanidinobutyraldehyde dehydrogenase / NAD-dependent aldehyde dehydrogenase: P3M64_12510.
Putrescine <=> 4-Aminobutyraldehyde. Putrescine + Pyruvate <=> 4-Aminobutyraldehyde + L-Alanine (R08714, EC 2.6.1.113). Catalysed by putrescine---pyruvate transaminase: P3M64_12465.
L-Glutamate 5-semialdehyde <=> L-Glutamate. L-Glutamate 5-semialdehyde + NAD+ + H2O <=> L-Glutamate + NADH + H+ (R00245, EC 1.2.1.88). Catalysed by RHH-type transcriptional regulator, proline utilization regulon repressor / proline dehydrogenase / delta 1-pyrroline-5-carboxylate dehydrogenase: putA.
3'-Phosphoadenylyl sulfate <=> Adenylyl sulfate. 3'-Phosphoadenylyl sulfate + H2O <=> Adenylyl sulfate + Orthophosphate (R00508, EC 3.1.3.7). Catalysed by 3'(2'), 5'-bisphosphate nucleotidase: cysQ (P3M64_00650).
sn-Glycerol 3-phosphate <=> Glycerone phosphate. sn-Glycerol 3-phosphate + NAD+ <=> Glycerone phosphate + NADH + H+ (R00842, EC 1.1.1.94). Catalysed by glycerol-3-phosphate dehydrogenase (NAD(P)+): P3M64_09545.
sn-Glycerol 3-phosphate <=> Glycerone phosphate. sn-Glycerol 3-phosphate + NADP+ <=> Glycerone phosphate + NADPH + H+ (R00844, EC 1.1.1.94). Catalysed by glycerol-3-phosphate dehydrogenase (NAD(P)+): P3M64_09545.
sn-Glycerol 3-phosphate <=> Glycerol. ATP + Glycerol <=> ADP + sn-Glycerol 3-phosphate (R00847, EC 2.7.1.30). Catalysed by glycerol kinase: glpK (P3M64_04060).
sn-Glycerol 3-phosphate <=> Glycerone phosphate. sn-Glycerol 3-phosphate + FAD <=> Glycerone phosphate + FADH2 (R00848, EC 1.1.5.3). Catalysed by glycerol-3-phosphate dehydrogenase: glpD (P3M64_04025).
sn-Glycerol 3-phosphate <=> 1-Acyl-sn-glycerol 3-phosphate. Acyl phosphate + sn-Glycerol 3-phosphate <=> 1-Acyl-sn-glycerol 3-phosphate + Orthophosphate (R12241, EC 2.3.1.275). Catalysed by acyl phosphate:glycerol-3-phosphate acyltransferase: plsY (P3M64_00165).
CDP-diacylglycerol <=> Phosphatidylglycerophosphate. CDP-diacylglycerol + sn-Glycerol 3-phosphate <=> CMP + Phosphatidylglycerophosphate (R01801, EC 2.7.8.5). Catalysed by CDP-diacylglycerol---glycerol-3-phosphate 3-phosphatidyltransferase: pgsA (P3M64_04875).
Phosphatidylglycerophosphate <=> Phosphatidylglycerol. Phosphatidylglycerophosphate + H2O <=> Phosphatidylglycerol + Orthophosphate (R02029, EC 3.1.3.27). Catalysed by phosphatidylglycerophosphatase A: P3M64_02965.
CDP-diacylglycerol + Phosphatidylglycerol <=> Cardiolipin. Phosphatidylglycerol + CDP-diacylglycerol <=> Cardiolipin + CMP (R02030, EC 2.7.8.41). Catalysed by cardiolipin synthase (CMP-forming): P3M64_00760.
D-Glucose 6-phosphate <=> D-Fructose 6-phosphate (R00771, EC 5.3.1.9). Catalysed by glucose-6-phosphate isomerase: P3M64_10730.
D-Ornithine <=> 5-Amino-2-oxopentanoic acid. D-Ornithine + 2-Oxo acid <=> 5-Amino-2-oxopentanoic acid + D-Amino acid (R02459, EC 2.6.1.21). Catalysed by D-alanine transaminase: P3M64_01930.
Glutathione <=> Cys-Gly. Glutathione + H2O <=> Cys-Gly + L-Glutamate (R00494, EC 3.4.19.13). Catalysed by gamma-glutamyltranspeptidase / glutathione hydrolase: P3M64_06500, ggt (P3M64_08610), P3M64_13205.
Cys-Gly <=> Glycine + L-Cysteine. Cys-Gly + H2O <=> L-Cysteine + Glycine (R00899, EC 3.4.11.1). Catalysed by leucyl aminopeptidase: P3M64_00715, P3M64_09875.
Glutathione <=> (5-L-Glutamyl)-L-amino acid. Glutathione + L-Amino acid <=> Cys-Gly + (5-L-Glutamyl)-L-amino acid (R01262, EC 2.3.2.2). Catalysed by gamma-glutamyltranspeptidase / glutathione hydrolase: P3M64_06500, ggt, P3M64_13205.
Glutathione <=> R-S-Glutathione. RX + Glutathione <=> Halide + R-S-Glutathione (R03522, EC 2.5.1.18). Catalysed by glutathione S-transferase: P3M64_06990, P3M64_08460, P3M64_10920.
R-S-Glutathione <=> R-S-Cysteinylglycine. R-S-Glutathione + H2O <=> R-S-Cysteinylglycine + L-Glutamate (R03916, EC 2.3.2.2). Catalysed by gamma-glutamyltranspeptidase / glutathione hydrolase: P3M64_06500, ggt, P3M64_13205.
R-S-Cysteinylglycine <=> S-Substituted L-cysteine. R-S-Cysteinylglycine + H2O <=> S-Substituted L-cysteine + Glycine (R04951, EC 3.4.11.1). Catalysed by leucyl aminopeptidase: P3M64_00715, P3M64_09875.
Glutathione disulfide <=> Glutathione. 2 Glutathione + NADP+ <=> Glutathione disulfide + NADPH + H+ (R00115, EC 1.8.1.7). Catalysed by glutathione reductase (NADPH): gor (P3M64_10525).
Glutathione <=> 5-Oxoproline + Cys-Gly. Glutathione <=> Cys-Gly + 5-Oxoproline (R11861, EC 4.3.2.7). Catalysed by glutathione-specific gamma-glutamylcyclotransferase: P3M64_07080.
Glutathione disulfide <=> Glutathione. 2 Glutathione + ROOH <=> Glutathione disulfide + H2O + ROH (R12578, EC 1.11.1.27). Catalysed by glutaredoxin/glutathione-dependent peroxiredoxin: P3M64_13750.
Tetrathionate <=> Thiosulfate. Tetrathionate + 2 e- <=> 2 Thiosulfate (R10150). Catalysed by tetrathionate reductase subunit A: P3M64_01995; tetrathionate reductase subunit B: P3M64_01985; tetrathionate reductase subunit C: nrfD (P3M64_01990).
Peptide <=> L-Proline. Peptide + H2O <=> L-Proline + Peptide (R00135, EC 3.4.11.5). Catalysed by proline iminopeptidase: pip (P3M64_11200).
Trithionate <=> HSO3-. Trithionate + HO- + NAD+ + 2 H2O <=> 3 HSO3- + NADH + H+ (R00295, EC 1.8.1.22). Catalysed by dissimilatory sulfite reductase alpha subunit: dsrA; dissimilatory sulfite reductase beta subunit: dsrB; dissimilatory sulfite reductase flavoprotein subunit: P3M64_01015.
4-Hydroxy-2-oxoglutarate <=> Glyoxylate. 4-Hydroxy-2-oxoglutarate <=> Pyruvate + Glyoxylate (R00470, EC 4.1.3.42). Catalysed by 2-dehydro-3-deoxyphosphogluconate aldolase / (4S)-4-hydroxy-2-oxoglutarate aldolase: eda.
Formamide <=> Ammonia. Formamide + H2O <=> Formate + Ammonia (R00524, EC 3.5.1.49). Catalysed by formamidase: P3M64_01650.
L-Asparagine <=> L-Aspartate. ATP + L-Aspartate + L-Glutamine + H2O <=> AMP + Diphosphate + L-Asparagine + L-Glutamate (R00578, EC 6.3.5.4). Catalysed by asparagine synthase (glutamine-hydrolysing): asnB (P3M64_10045), asnB (P3M64_13990).
ITP <=> IMP. ITP + H2O <=> IMP + Diphosphate (R00720, EC 3.6.1.66). Catalysed by XTP/dITP diphosphohydrolase: rdgB; nucleoside triphosphate diphosphatase: mazG.
ITP <=> IDP. ATP + IDP <=> ADP + ITP (R00722, EC 2.7.4.6). Catalysed by nucleoside-diphosphate kinase: ndk.
ADP-ribose <=> D-Ribose 5-phosphate. ADP-ribose + H2O <=> AMP + D-Ribose 5-phosphate (R01054, EC 3.6.1.13, 3.6.1.-). Catalysed by ADP-ribose diphosphatase: P3M64_03470.
Acyl-[acyl-carrier protein] <=> trans-2,3-Dehydroacyl-[acyl-carrier protein]. Acyl-[acyl-carrier protein] + NADP+ <=> trans-2,3-Dehydroacyl-[acyl-carrier protein] + NADPH + H+ (R01404, EC 1.3.1.10). Catalysed by enoyl-[acyl-carrier protein] reductase I: fabI.
D-Xylonate <=> 2-Dehydro-3-deoxy-D-xylonate. D-Xylonate <=> 2-Dehydro-3-deoxy-D-xylonate + H2O (R02429, EC 4.2.1.82). Catalysed by xylonate dehydratase: P3M64_04560.
Cob(I)alamin <=> Cobamide coenzyme. ATP + Cob(I)alamin <=> Triphosphate + Cobamide coenzyme (R01492, EC 2.5.1.17). Catalysed by cob(I)alamin adenosyltransferase: P3M64_11840; cob(I)alamin adenosyltransferase: cobO.
Deoxycytidine <=> dCMP. dCMP + H2O <=> Deoxycytidine + Orthophosphate (R01664, EC 3.1.3.5). Catalysed by 5'/3'-nucleotidase: surE.
Pyridoxal <=> Pyridoxamine. Pyridoxamine + H2O + Oxygen <=> Pyridoxal + Ammonia + Hydrogen peroxide (R01710, EC 1.4.3.5). Catalysed by pyridoxamine 5'-phosphate oxidase: pdxH.
Pyridoxal <=> Pyridoxine. Pyridoxine + Oxygen <=> Pyridoxal + Hydrogen peroxide (R01711, EC 1.4.3.5). Catalysed by pyridoxamine 5'-phosphate oxidase: pdxH.
(R)-S-Lactoylglutathione <=> (R)-Lactate. (R)-S-Lactoylglutathione + H2O <=> Glutathione + (R)-Lactate (R01736, EC 3.1.2.6). Catalysed by hydroxyacylglutathione hydrolase: gloB (P3M64_07040).
O-Acetyl-L-homoserine <=> L-Homoserine. Acetyl-CoA + L-Homoserine <=> CoA + O-Acetyl-L-homoserine (R01776, EC 2.3.1.31). Catalysed by homoserine O-acetyltransferase/O-succinyltransferase: P3M64_07055.
Imidazole-4-acetaldehyde <=> Imidazole-4-acetate. Imidazole-4-acetaldehyde + NAD+ + H2O <=> Imidazole-4-acetate + NADH + H+ (R04065, EC 1.2.1.3). Catalysed by aldehyde dehydrogenase (NAD+): P3M64_04155.
Nicotinamide-beta-riboside <=> Nicotinamide. Nicotinamide-beta-riboside + Orthophosphate <=> Nicotinamide + alpha-D-Ribose 1-phosphate (R02294, EC 2.4.2.1). Catalysed by purine-nucleoside phosphorylase: P3M64_04125.
Nicotinamide-beta-riboside <=> Nicotinamide D-ribonucleotide. Nicotinamide D-ribonucleotide + H2O <=> Nicotinamide-beta-riboside + Orthophosphate (R02323, EC 3.1.3.5). Catalysed by 5'/3'-nucleotidase: surE.
Nicotinamide D-ribonucleotide <=> NAD+. NAD+ + H2O <=> AMP + Nicotinamide D-ribonucleotide (R00103, EC 3.6.1.22, 3.6.1.9). Catalysed by NAD+ diphosphatase: nudC; nucleoside triphosphate diphosphatase: mazG.
Nicotinamide D-ribonucleotide <=> NAD+. ATP + Nicotinamide D-ribonucleotide <=> Diphosphate + NAD+ (R00137, EC 2.7.7.18). Catalysed by nicotinate-nucleotide adenylyltransferase: P3M64_04935.
Nicotinamide D-ribonucleotide <=> Nicotinate D-ribonucleotide. Nicotinamide D-ribonucleotide + H2O <=> Nicotinate D-ribonucleotide + Ammonia (R02322, EC 3.5.1.42). Catalysed by nicotinamide-nucleotide amidase: P3M64_02970.
Deoxycytidine <=> Deoxyuridine. Deoxycytidine + H2O <=> Deoxyuridine + Ammonia (R02485, EC 3.5.4.5). Catalysed by cytidine deaminase: cdd.
Deoxyuridine <=> dUMP. dUMP + H2O <=> Deoxyuridine + Orthophosphate (R02102, EC 3.1.3.5). Catalysed by 5'/3'-nucleotidase: surE.
Deoxyuridine <=> Uracil. Deoxyuridine + Orthophosphate <=> Uracil + 2-Deoxy-D-ribose 1-phosphate (R02484, EC 2.4.2.4, 2.4.2.1). Catalysed by thymidine phosphorylase: deoA; purine-nucleoside phosphorylase: P3M64_04125.
(R)-Lactaldehyde <=> Methylglyoxal. (R)-Lactaldehyde + NAD+ <=> Methylglyoxal + NADH + H+ (R02527, EC 1.1.1.79). Catalysed by glyoxylate/hydroxypyruvate reductase: P3M64_08385.
(R)-S-Lactoylglutathione <=> Methylglyoxal. (R)-S-Lactoylglutathione <=> Glutathione + Methylglyoxal (R02530, EC 4.4.1.5). Catalysed by lactoylglutathione lyase: gloA (P3M64_03165).
beta-D-Fructose 6-phosphate <=> alpha-D-Glucose 6-phosphate. alpha-D-Glucose 6-phosphate <=> beta-D-Fructose 6-phosphate (R02740, EC 5.3.1.9). Catalysed by glucose-6-phosphate isomerase: P3M64_10730.
2-Deoxy-D-ribose 1-phosphate <=> 2-Deoxy-D-ribose 5-phosphate (R02749, EC 5.4.2.7). Catalysed by phosphopentomutase: P3M64_04115.
2-Deoxy-D-ribose 5-phosphate <=> D-Glyceraldehyde 3-phosphate. 2-Deoxy-D-ribose 5-phosphate <=> D-Glyceraldehyde 3-phosphate + Acetaldehyde (R01066, EC 4.1.2.4). Catalysed by deoxyribose-phosphate aldolase: deoC (P3M64_04160).
3-Oxoacyl-[acyl-carrier protein] <=> (3R)-3-Hydroxyacyl-[acyl-carrier protein]. (3R)-3-Hydroxyacyl-[acyl-carrier protein] + NADP+ <=> 3-Oxoacyl-[acyl-carrier protein] + NADPH + H+ (R02767, EC 1.1.1.100). Catalysed by 3-oxoacyl-[acyl-carrier protein] reductase: fabG, P3M64_00775.
(3R)-3-Hydroxyacyl-[acyl-carrier protein] <=> trans-2,3-Dehydroacyl-[acyl-carrier protein]. (3R)-3-Hydroxyacyl-[acyl-carrier protein] <=> trans-2,3-Dehydroacyl-[acyl-carrier protein] + H2O (R10208, EC 4.2.1.59). Catalysed by 3-hydroxyacyl-[acyl-carrier-protein] dehydratase: fabZ.
UDP-N-acetylmuramoyl-L-alanine <=> UDP-N-acetylmuramoyl-L-alanyl-D-glutamate. ATP + UDP-N-acetylmuramoyl-L-alanine + D-Glutamate <=> ADP + Orthophosphate + UDP-N-acetylmuramoyl-L-alanyl-D-glutamate (R02783, EC 6.3.2.9). Catalysed by UDP-N-acetylmuramoylalanine--D-glutamate ligase: murD (P3M64_01855), P3M64_12295.
UDP-N-acetylmuramoyl-L-alanyl-gamma-D-glutamyl-L-lysine <=> UDPMurNAc(oyl-L-Ala-D-gamma-Glu-L-Lys-D-Ala-D-Ala). ATP + UDP-N-acetylmuramoyl-L-alanyl-gamma-D-glutamyl-L-lysine + D-Alanyl-D-alanine <=> ADP + Orthophosphate + UDPMurNAc(oyl-L-Ala-D-gamma-Glu-L-Lys-D-Ala-D-Ala) (R04573, EC 6.3.2.10). Catalysed by UDP-N-acetylmuramoyl-tripeptide--D-alanyl-D-alanine ligase: murF.
UDPMurNAc(oyl-L-Ala-D-gamma-Glu-L-Lys-D-Ala-D-Ala) <=> MurAc(oyl-L-Ala-D-gamma-Glu-L-Lys-D-Ala-D-Ala)-diphospho-undecaprenol. UDPMurNAc(oyl-L-Ala-D-gamma-Glu-L-Lys-D-Ala-D-Ala) + di-trans,poly-cis-Undecaprenyl phosphate <=> UMP + MurAc(oyl-L-Ala-D-gamma-Glu-L-Lys-D-Ala-D-Ala)-diphospho-undecaprenol (R05629, EC 2.7.8.13). Catalysed by phospho-N-acetylmuramoyl-pentapeptide-transferase: mraY.
MurAc(oyl-L-Ala-D-gamma-Glu-L-Lys-D-Ala-D-Ala)-diphospho-undecaprenol <=> Undecaprenyl-diphospho-N-acetylmuramoyl-(N-acetylglucosamine)-L-alanyl-gamma-D-glutamyl-L-lysyl-D-alanyl-D-alanine. MurAc(oyl-L-Ala-D-gamma-Glu-L-Lys-D-Ala-D-Ala)-diphospho-undecaprenol + UDP-N-acetyl-alpha-D-glucosamine <=> Undecaprenyl-diphospho-N-acetylmuramoyl-(N-acetylglucosamine)-L-alanyl-gamma-D-glutamyl-L-lysyl-D-alanyl-D-alanine + UDP (R05662, EC 2.4.1.227). Catalysed by UDP-N-acetylglucosamine--N-acetylmuramyl-(pentapeptide) pyrophosphoryl-undecaprenol N-acetylglucosamine transferase: murG.
XTP <=> Xanthosine 5'-phosphate. XTP + H2O <=> Xanthosine 5'-phosphate + Diphosphate (R02720, EC 3.6.1.66). Catalysed by XTP/dITP diphosphohydrolase: rdgB.
Pantetheine <=> Pantetheine 4'-phosphate. ATP + Pantetheine <=> ADP + Pantetheine 4'-phosphate (R02971, EC 2.7.1.33). Catalysed by type III pantothenate kinase: P3M64_03305.
UDP-N-acetylmuramoyl-L-alanine <=> UDP-N-acetylmuramate. ATP + UDP-N-acetylmuramate + L-Alanine <=> ADP + Orthophosphate + UDP-N-acetylmuramoyl-L-alanine (R03193, EC 6.3.2.8). Catalysed by UDP-N-acetylmuramate--alanine ligase: murC (P3M64_13435).
4-Trimethylammoniobutanal <=> 4-Trimethylammoniobutanoate. 4-Trimethylammoniobutanal + NAD+ + H2O <=> 4-Trimethylammoniobutanoate + NADH + H+ (R03283, EC 1.2.1.3). Catalysed by aldehyde dehydrogenase (NAD+): P3M64_04155.
2-Carboxy-2,5-dihydro-5-oxofuran-2-acetate <=> 2-Oxo-2,3-dihydrofuran-5-acetate. 2-Carboxy-2,5-dihydro-5-oxofuran-2-acetate <=> 2-Oxo-2,3-dihydrofuran-5-acetate + CO2 (R03470, EC 4.1.1.44). Catalysed by 4-carboxymuconolactone decarboxylase: P3M64_02310.
2',3'-Cyclic AMP <=> 3'-AMP. 2',3'-Cyclic AMP + H2O <=> 3'-AMP (R03537, EC 3.1.4.16). Catalysed by 2',3'-cyclic-nucleotide 2'-phosphodiesterase: P3M64_05380.
3'-AMP <=> Adenosine. 3'-AMP + H2O <=> Adenosine + Orthophosphate (R01562, EC 3.1.3.6). Catalysed by 5'/3'-nucleotidase: surE.
2',3'-Cyclic UMP <=> 3'-UMP. 2',3'-Cyclic UMP + H2O <=> 3'-UMP (R03538, EC 3.1.4.16). Catalysed by 2',3'-cyclic-nucleotide 2'-phosphodiesterase: P3M64_05380.
3'-UMP <=> Uridine. 3'-UMP + H2O <=> Uridine + Orthophosphate (R01877, EC 3.1.3.6). Catalysed by 5'/3'-nucleotidase: surE.
Carbamate <=> Carbamoyl phosphate. ATP + Carbamate <=> ADP + Carbamoyl phosphate (R01395, EC 6.3.5.5). Catalysed by carbamoyl-phosphate synthase large subunit: carB; carbamoyl-phosphate synthase small subunit: carA.
D-Allose 6-phosphate <=> D-Allulose 6-phosphate (R09030, EC 5.3.1.6). Catalysed by ribose 5-phosphate isomerase B: rpiB.
Glutaminyl-tRNA <=> L-Glutamyl-tRNA(Gln). Glutaminyl-tRNA + L-Glutamate + Orthophosphate + ADP <=> L-Glutamyl-tRNA(Gln) + L-Glutamine + ATP + H2O (R03905, EC 6.3.5.7). Catalysed by aspartyl-tRNA(Asn)/glutamyl-tRNA(Gln) amidotransferase subunit A: gatA (P3M64_00210); aspartyl-tRNA(Asn)/glutamyl-tRNA(Gln) amidotransferase subunit B: gatB (P3M64_00215); aspartyl-tRNA(Asn)/glutamyl-tRNA(Gln) amidotransferase subunit C: gatC (P3M64_00205).
2',3'-Cyclic CMP <=> 3'-CMP. 2',3'-Cyclic CMP + H2O <=> 3'-CMP (R03929, EC 3.1.4.16). Catalysed by 2',3'-cyclic-nucleotide 2'-phosphodiesterase: P3M64_05380.
3'-CMP <=> Cytidine. 3'-CMP + H2O <=> Cytidine + Orthophosphate (R02370, EC 3.1.3.6). Catalysed by 5'/3'-nucleotidase: surE.
5-Hydroxyindoleacetaldehyde <=> 5-Hydroxyindoleacetate. 5-Hydroxyindoleacetaldehyde + NAD+ + H2O <=> 5-Hydroxyindoleacetate + H+ + NADH (R04903, EC 1.2.1.3). Catalysed by aldehyde dehydrogenase (NAD+): P3M64_04155.
L-Selenocystathionine <=> Selenohomocysteine. L-Selenocystathionine + H2O <=> Selenohomocysteine + Ammonia + Pyruvate (R04941, EC 4.4.1.13). Catalysed by cysteine-S-conjugate beta-lyase: metC.
Selenohomocysteine <=> L-Selenomethionine. Selenohomocysteine + 5-Methyltetrahydropteroyltri-L-glutamate <=> L-Selenomethionine + Tetrahydropteroyltri-L-glutamate (R09365, EC 2.1.1.13). Catalysed by 5-methyltetrahydrofolate--homocysteine methyltransferase: metH.
L-Selenomethionine <=> Selenomethionyl-tRNA(Met). ATP + L-Selenomethionine + tRNA(Met) <=> AMP + Diphosphate + Selenomethionyl-tRNA(Met) (R04773, EC 6.1.1.10). Catalysed by methionyl-tRNA synthetase: metG (P3M64_02140).
2',3'-Cyclic GMP <=> Guanosine 3'-phosphate. 2',3'-Cyclic GMP + H2O <=> Guanosine 3'-phosphate (R05135, EC 3.1.4.16). Catalysed by 2',3'-cyclic-nucleotide 2'-phosphodiesterase: P3M64_05380.
Guanosine 3'-phosphate <=> Guanosine. Guanosine 3'-phosphate + H2O <=> Guanosine + Orthophosphate (R02148, EC 3.1.3.6). Catalysed by 5'/3'-nucleotidase: surE.
trans-3-Chloroacrylic acid <=> trans-3-Chloroallyl aldehyde. trans-3-Chloroallyl aldehyde + H2O <=> trans-3-Chloroacrylic acid + 2 H+ (R05237, EC 1.2.1.3). Catalysed by aldehyde dehydrogenase (NAD+): P3M64_04155.
cis-3-Chloroacrylic acid <=> cis-3-Chloroallyl aldehyde. cis-3-Chloroallyl aldehyde + H2O <=> cis-3-Chloroacrylic acid + 2 H+ (R05238, EC 1.2.1.3). Catalysed by aldehyde dehydrogenase (NAD+): P3M64_04155.
Chloroacetic acid <=> Chloroacetaldehyde. Chloroacetaldehyde + NAD+ + H2O <=> Chloroacetic acid + NADH + H+ (R05286, EC 1.2.1.3). Catalysed by aldehyde dehydrogenase (NAD+): P3M64_04155.
Chloroacetic acid <=> Glycolate. Chloroacetic acid + H2O <=> Glycolate + Hydrochloric acid (R05287, EC 3.8.1.2). Catalysed by 2-haloacid dehalogenase: P3M64_02945.
cis-2-Chloro-4-carboxymethylenebut-2-en-1,4-olide <=> 2-Chloromaleylacetate. cis-2-Chloro-4-carboxymethylenebut-2-en-1,4-olide + H2O <=> 2-Chloromaleylacetate (R05511, EC 3.1.1.45). Catalysed by carboxymethylenebutenolidase: P3M64_06360.
Cobalt-precorrin 3 <=> Cobalt-precorrin 4. Cobalt-precorrin 3 + S-Adenosyl-L-methionine <=> Cobalt-precorrin 4 + S-Adenosyl-L-homocysteine (R05809, EC 2.1.1.131). Catalysed by cobalt-precorrin 5A hydrolase / cobalt-factor III methyltransferase / precorrin-3B C17-methyltransferase: cobJ.
L-Allothreonine <=> Glycine. L-Allothreonine <=> Glycine + Acetaldehyde (R06171, EC 4.1.2.48). Catalysed by threonine aldolase: P3M64_00075.
4-Fluoromuconolactone <=> 2-Maleylacetate. 4-Fluoromuconolactone + H2O <=> 2-Maleylacetate + Hydrofluoric acid (R08121, EC 3.1.1.45). Catalysed by carboxymethylenebutenolidase: P3M64_06360.
(S)-2-Aminobutanoate <=> 2-Oxobutanoate. (S)-2-Aminobutanoate + 2-Oxoglutarate <=> 2-Oxobutanoate + L-Glutamate (R10991, EC 2.6.1.42). Catalysed by branched-chain amino acid aminotransferase: P3M64_04845.
(S)-2-Aminobutanoate <=> gamma-L-Glutamyl-L-2-aminobutyrate. ATP + L-Glutamate + (S)-2-Aminobutanoate <=> ADP + Orthophosphate + gamma-L-Glutamyl-L-2-aminobutyrate (R10993, EC 6.3.2.2). Catalysed by glutamate---cysteine ligase: P3M64_10845.
gamma-L-Glutamyl-L-2-aminobutyrate <=> Ophthalmate. ATP + gamma-L-Glutamyl-L-2-aminobutyrate + Glycine <=> ADP + Orthophosphate + Ophthalmate (R10994, EC 6.3.2.3). Catalysed by glutathione synthase: gshB.
H. pylori KDO2-lipid IVA <=> Stearoyl-KDO2-lipid IVA. Octadecanoyl-[acyl-carrier protein] + H. pylori KDO2-lipid IVA <=> Stearoyl-KDO2-lipid IVA + Acyl-carrier protein (R12193, EC 2.3.1.-). Catalysed by Kdo2-lipid IVA lauroyltransferase/acyltransferase: P3M64_10800.
Acyl-[acyl-carrier protein] <=> Acyl phosphate. Acyl-[acyl-carrier protein] + Orthophosphate <=> Acyl phosphate + Acyl-carrier protein (R12240, EC 2.3.1.274). Catalysed by phosphate acyltransferase: plsX (P3M64_01825).
Acyl-[acyl-carrier protein] + Malonyl-[acyl-carrier protein] <=> 3-Oxoacyl-[acyl-carrier protein] + CO2 + Acyl-carrier protein (R02768, EC 2.3.1.179). Catalysed by 3-oxoacyl-[acyl-carrier-protein] synthase II: fabF.

Other genes on the map:
ccoN (P3M64_03585): cytochrome-c oxidase, cbb3-type subunit I [K00404; EC 7.1.1.9]
ccoO (P3M64_03590): cytochrome-c oxidase, cbb3-type subunit II [K00405]
ccoP (P3M64_03600): cytochrome-c oxidase, cbb3-type subunit III [K00406]
P3M64_03595: cbb3-type cytochrome c oxidase subunit 3 [K00407]
petA (P3M64_04705): ubiquinol-cytochrome c reductase iron-sulfur subunit [K00411; EC 7.1.1.8]
petA (P3M64_04710): ubiquinol-cytochrome c reductase iron-sulfur subunit [K00411; EC 7.1.1.8]
P3M64_04715: cytochrome b N-terminal domain-containing protein [K00412]
P3M64_04720: cytochrome c1 [K00413]
P3M64_05560: plasma-membrane proton-efflux P-type ATPase [K01535; EC 7.1.2.1]
P3M64_13500: F0F1 ATP synthase subunit A [K02108]
P3M64_13485: F0F1 ATP synthase subunit B [K02109]
P3M64_13490: F0F1 ATP synthase subunit B' [K02109]
atpA (P3M64_11575): F0F1 ATP synthase subunit alpha [K02111; EC 7.1.2.2, 7.2.2.1]
atpD (P3M64_11585): F0F1 ATP synthase subunit beta [K02112; EC 7.1.2.2, 7.2.2.1]
P3M64_11570: F0F1 ATP synthase subunit delta [K02113]
atpC (P3M64_11590): ATP synthase F1 subunit epsilon [K02114]
P3M64_11580: F0F1 ATP synthase subunit gamma [K02115]
P3M64_13495: F0F1 ATP synthase subunit C [K02128]
P3M64_13805: cbb3-type cytochrome c oxidase subunit I [K02274; EC 7.1.1.9]
coxB (P3M64_13810): cytochrome c oxidase subunit II [K02275; EC 7.1.1.9]
P3M64_13820: heme-copper oxidase subunit III [K02276; EC 7.1.1.9]
P3M64_10430: molecular chaperone TorD family protein [K03533]
P3M64_13405: penicillin-binding protein 2 [K03587; EC 3.4.16.4]
P3M64_08925: FAD-dependent oxidoreductase [K03885; EC 1.6.5.9]
P3M64_07945: PBP1A family penicillin-binding protein [K05366; EC 2.4.99.28, 3.4.16.4]
P3M64_13225: penicillin-binding protein 1A [K05366; EC 2.4.99.28, 3.4.16.4]
mrdA (P3M64_04325): penicillin-binding protein 2 [K05515; EC 3.4.16.4]
P3M64_02125: D-alanyl-D-alanine carboxypeptidase [K07258; EC 3.4.16.4]
P3M64_06675: c-type cytochrome [K08738]
P3M64_13875: c-type cytochrome [K08738]
P3M64_13880: c-type cytochrome [K08738]
P3M64_13145: SCP2 sterol-binding domain-containing protein [K24843]

Modules complete in this genome:
Valine/isoleucine biosynthesis, pyruvate => valine / 2-oxobutanoate => isoleucine (M00019)
Serine biosynthesis, glycerate-3P => serine (M00020)
Cysteine biosynthesis, serine => cysteine (M00021)
Shikimate pathway, phosphoenolpyruvate + erythrose-4P => chorismate (M00022)
Tryptophan biosynthesis, chorismate => tryptophan (M00023)
Histidine biosynthesis, PRPP => histidine (M00026)
Ornithine biosynthesis, glutamate => ornithine (M00028)
De novo purine biosynthesis, PRPP + glutamine => IMP (M00048)
Adenine ribonucleotide biosynthesis, IMP => ADP,ATP (M00049)
Guanine ribonucleotide biosynthesis, IMP => GDP,GTP (M00050)
Pyrimidine ribonucleotide biosynthesis, UMP => UDP/UTP,CDP/CTP (M00052)
Cytochrome c oxidase, cbb3-type (M00156)
beta-Oxidation, acyl-CoA synthesis (M00086)
CMP-KDO biosynthesis, ribulose-5P => CMP-KDO (M00063)
ADP-LDmanHep biosynthesis, sedoheptulose-7P => ADP-LDmanHep (M00064)
C1-unit interconversion, prokaryotes (M00140)
NADH:quinone oxidoreductase, prokaryotes (M00144)
Succinate dehydrogenase, prokaryotes (M00149)
Citrate cycle, first carbon oxidation, oxaloacetate => 2-oxoglutarate (M00010)
Glycolysis, core module involving three-carbon compounds (M00002)
Gluconeogenesis, oxaloacetate => fructose-6P (M00003)
PRPP biosynthesis, ribose-5P => PRPP (M00005)
NAD biosynthesis, aspartate => quinolinate => NAD (M00115)
Glutathione biosynthesis, glutamate => glutathione (M00118)
Proline biosynthesis, glutamate => proline (M00015)
Lysine biosynthesis, succinyl-DAP pathway, aspartate => lysine (M00016)
Threonine biosynthesis, aspartate => homoserine => threonine (M00018)
Coenzyme A biosynthesis, pantothenate => CoA (M00120)
Cobalamin biosynthesis, cobyrinate a,c-diamide => cobalamin (M00122)
Propanoyl-CoA metabolism, propanoyl-CoA => succinyl-CoA (M00741)
Denitrification, nitrate => nitrogen (M00529)
Cytochrome bc1 complex respiratory unit (M00151)
Cytochrome c oxidase, prokaryotes (M00155)
Glycine cleavage system (M00621)
Assimilatory nitrate reduction, nitrate => ammonia (M00531)
Sulfur oxidation, SOX system, thiosulfate => sulfate (M00595)
Isoleucine biosynthesis, threonine => 2-oxobutanoate => isoleucine (M00570)
Leucine biosynthesis, 2-oxoisovalerate => 2-oxoisocaproate (M00432)
Fatty acid biosynthesis, initiation (M00082)
Fatty acid biosynthesis, elongation (M00083)
Dissimilatory sulfate reduction, sulfate => H2S (M00596)
Pyruvate oxidation, pyruvate => acetyl-CoA (M00307)
Phosphatidylcholine (PC) biosynthesis, PE => PC (M00091)
Phosphatidylethanolamine (PE) biosynthesis, PA => PS => PE (M00093)
CAM (Crassulacean acid metabolism), light (M00169)
Nitrogen fixation, nitrogen => ammonia (M00175)
Arginine biosynthesis, ornithine => arginine (M00844)
Lipoic acid biosynthesis, plants and bacteria, octanoyl-ACP => dihydrolipoyl-E2/H (M00881)
Molybdenum cofactor biosynthesis, GTP => molybdenum cofactor (M00880)
Proline degradation, proline => glutamate (M00970)
UDP-GlcNAc biosynthesis, prokaryotes, Fru-6P => UDP-GlcNAc (M00909)
Ectoine degradation, ectoine => aspartate (M00919)
UDP-MurNAc biosynthesis, Fru-6P => UDP-MurNAc (M00995)
PreQ1 biosynthesis, GTP => 7-Aminomethyl-7-deazaguanine (M00988)
UDP-GlcA/GalA biosynthesis, UDP-Glc => UDP-GlcA => UDP-GalA (M00999)
